227945.7 (emmamglass/ProbioticsAndWomensHealth): Fatty acid elongation
Organism: Lactobacillus ultunensis
9 reactions and 3 genes.
The model file names no subsystems; reactions are grouped by the subsystem or pathway that their identifiers have in BiGG, VMH, KEGG or MetaCyc, so a group may be only a fragment of its pathway.
Identifiers like acy:Anacy_0853 are KEGG genes, often of other species, which seem to stand in for this genome's matching genes.

- H2O + Palmitoyl-CoA -> CoA + H+ + Palmitate in the cytosol. Palmitoyl-Coa Deacylase (EC 3.1.2.2, 3.1.2.22), encoded by acy:Anacy_0853.
- Butyryl-CoA + Acetyl-CoA <-> 3-Oxohexanoyl-CoA + CoA in the cytosol. Acetyl-Coa C-Acyltransferase, Putative / 3-Ketoacyl-Coa Thiolase, Putative (EC 2.3.1.16, 2.3.1.9), encoded by lay:LAB52_03095.
- (S)-Hydroxyoctanoyl-CoA <-> (2E)-Octenoyl-CoA + H2O in the cytosol. Enoyl-Coa Hydratase (C8:0) (EC 4.2.1.17, 4.2.1.74), encoded by dex:HWD60_13890.
- (S)-Hydroxyhexanoyl-CoA <-> (2E)-Hexenoyl-CoA + H2O in the cytosol. Enoyl-Coa Hydratase (C6:0) (EC 4.2.1.-, 4.2.1.17, 4.2.1.74), encoded by dex:HWD60_13890.
- (S)-3-Hydroxytetradecanoyl-CoA <-> (2E)-Tetradecenoyl-CoA + H2O in the cytosol. Enoyl-Coa Hydratase (C14:0) (EC 4.2.1.17, 4.2.1.74), encoded by dex:HWD60_13890.
- (S)-3-Hydroxydodecanoyl-CoA <-> (2E)-Dodecenoyl-CoA + H2O in the cytosol. Enoyl-Coa Hydratase (C12:0) (EC 4.2.1.17, 4.2.1.74), encoded by dex:HWD60_13890.
- (S)-Hydroxydecanoyl-CoA <-> (2E)-Decenoyl-CoA + H2O in the cytosol. Enoyl-Coa Hydratase (C10:0) (EC 4.2.1.17, 4.2.1.74), encoded by dex:HWD60_13890.
- (S)-3-Hydroxyacyl-CoA <-> trans-2-Enoyl-CoA + H2O in the cytosol. (3S)-3-Hydroxyacyl-CoA hydro-lyase (EC 4.2.1.-, 4.2.1.134, 4.2.1.17), encoded by dex:HWD60_13890.
- (S)-3-Hydroxyhexadecanoyl-CoA <-> (2E)-Hexadecenoyl-CoA + H2O in the cytosol. Enoyl-Coa Hydratase (C16:0) (EC 4.2.1.17, 4.2.1.74), encoded by dex:HWD60_13890.